Nucleotide Salvage Pathway in Filifactor alocis ATCC 35896
Subsystem of EMBL GEMs Filifactor alocis ATCC 35896, a genome-scale metabolic model of Filifactor alocis ATCC 35896. It holds 71 reactions and 28 genes.
The model file names no subsystems; reactions are grouped by the subsystem or pathway that their identifiers have in BiGG, VMH, KEGG or MetaCyc, so a group may be only a fragment of its pathway.

reaction | equation | compartment | EC | gene rule | PMID
ADK1: Adenylate kinase | AMP + ATP <=> 2 ADP | cytosol | 2.7.4.3 | HMPREF0389_RS06435 [WP_014262819_1] | -
ADK3: Adentylate kinase (GTP) | AMP + GTP <=> ADP + GDP | cytosol | 2.7.4.4 | HMPREF0389_RS06435 [WP_014262819_1] | -
ADNK1: Adenosine kinase | Adenosine + ATP => ADP + AMP + H+ | cytosol | 2.7.1.74 | HMPREF0389_RS06435 [WP_014262819_1] | -
ATPHs: ATP amine hydrolysis (spontaneous) | ATP + H+ + H2O => ITP + Ammonium | cytosol | 3.5.4.18 | none (spontaneous) | -
ADK4: Adentylate kinase (ITP) | AMP + ITP <=> ADP + IDP | cytosol | - | HMPREF0389_RS06435 [WP_014262819_1] | -
NTP10: Nucleoside-triphosphatase (ITP) | H2O + ITP => H+ + IDP + Phosphate | cytosol | 3.6.1.5 | rsgA [WP_014261869_1] | -
NTPP9: Nucleoside triphosphate pyrophosphorylase (itp) | H2O + ITP => H+ + IMP + Diphosphate | cytosol | 3.6.1.8 | HMPREF0389_RS01375 [WP_014261950_1] or rph [WP_014262695_1] | -
CMPN: CMP nucleosidase | CMP + H2O => Cytosine + Alpha-D-Ribose 5-phosphate | cytosol | 3.2.2.10 | - | -
CSND: Cytosine deaminase | Cytosine + H+ + H2O => Ammonium + Uracil | cytosol | 3.5.4.1 | WP_049770224.1 | -
DURIPP: Deoxyuridine phosphorylase | Deoxyuridine + Phosphate <=> 2-Deoxy-D-ribose 1-phosphate + Uracil | cytosol | 2.4.2.4 | HMPREF0389_RS07325 [WP_014262995_1] or HMPREF0389_RS07340 [WP_041251073_1] | -
PUNP2: Purine-nucleoside phosphorylase (Deoxyadenosine) | Deoxyadenosine + Phosphate <=> 2-Deoxy-D-ribose 1-phosphate + Adenine | cytosol | 2.4.2.1 | HMPREF0389_RS07325 [WP_014262995_1] | -
PUNP4: Purine-nucleoside phosphorylase (Deoxyguanosine) | Deoxyguanosine + Phosphate <=> 2-Deoxy-D-ribose 1-phosphate + Guanine | cytosol | 2.4.2.4 | HMPREF0389_RS07325 [WP_014262995_1] | -
PUNP6: Purine-nucleoside phosphorylase (Deoxyinosine) | Deoxyinosine + Phosphate <=> 2-Deoxy-D-ribose 1-phosphate + Hypoxanthine | cytosol | 2.4.2.4 | HMPREF0389_RS07325 [WP_014262995_1] | -
TMDPP: Thymidine phosphorylase | Phosphate + Thymidine <=> 2-Deoxy-D-ribose 1-phosphate + Thymine | cytosol | 2.4.2.4 | HMPREF0389_RS07340 [WP_041251073_1] | -
HXPRT: Hypoxanthine phosphoribosyltransferase (Hypoxanthine) | Hypoxanthine + 5-Phospho-alpha-D-ribose 1-diphosphate => IMP + Diphosphate | cytosol | 2.4.2.8 | hpt [WP_014262226_1] or hpt [WP_014262253_1] | -
PUNP5: Purine-nucleoside phosphorylase (Inosine) | Inosine + Phosphate <=> Hypoxanthine + Alpha-D-Ribose 1-phosphate | cytosol | 2.4.2.15 | HMPREF0389_RS07325 [WP_014262995_1] | -
PUNP1: Purine-nucleoside phosphorylase (Adenosine) | Adenosine + Phosphate <=> Adenine + Alpha-D-Ribose 1-phosphate | cytosol | 2.4.2.1 | HMPREF0389_RS07325 [WP_014262995_1] | -
ADPT: Adenine phosphoribosyltransferase | Adenine + 5-Phospho-alpha-D-ribose 1-diphosphate => AMP + Diphosphate | cytosol | 2.4.2.8 | HMPREF0389_RS00805 [WP_014261841_1] | -
PUNP3: Purine-nucleoside phosphorylase (Guanosine) | Guanosine + Phosphate <=> Guanine + Alpha-D-Ribose 1-phosphate | cytosol | 2.4.2.15 | HMPREF0389_RS07325 [WP_014262995_1] | -
GUAPRT: Guanine phosphoribosyltransferase | Guanine + 5-Phospho-alpha-D-ribose 1-diphosphate => GMP + Diphosphate | cytosol | 2.4.2.8 | hpt [WP_014262226_1] or hpt [WP_014262253_1] | -
GK1: Guanylate kinase (GMP:ATP) | ATP + GMP <=> ADP + GDP | cytosol | 2.7.4.8 | gmk [WP_014262229_1] | -
PUNP7: Purine-nucleoside phosphorylase (Xanthosine) | Phosphate + Xanthosine <=> Alpha-D-Ribose 1-phosphate + Xanthine | cytosol | 2.4.2.1 | HMPREF0389_RS07325 [WP_014262995_1] | -
PYNP2r: Pyrimidine-nucleoside phosphorylase (uracil) | Phosphate + Uridine <=> Alpha-D-Ribose 1-phosphate + Uracil | cytosol | 2.4.2.3 | HMPREF0389_RS07340 [WP_041251073_1] | -
UPPRT: Uracil phosphoribosyltransferase | 5-Phospho-alpha-D-ribose 1-diphosphate + Uracil => Diphosphate + UMP | cytosol | 2.4.2.9 | pyrR [WP_014261862_1] or upp [WP_014261877_1] | -
UMPK: UMP kinase | ATP + UMP <=> ADP + UDP | cytosol | 2.7.4.4 | pyrH [WP_014262185_1] or cmk [WP_014262753_1] | -
XPPT: Xanthine phosphoribosyltransferase | 5-Phospho-alpha-D-ribose 1-diphosphate + Xanthine => Diphosphate + Xanthosine 5'-phosphate | cytosol | 2.4.2.8 | purR [WP_014262632_1] | -
CYTD: Cytidine deaminase | Cytidine + H+ + H2O => Ammonium + Uridine | cytosol | 3.5.4.5 | cdd [WP_014263002_1] | -
URIK1: Uridine kinase  ATPUridine | ATP + Uridine => ADP + H+ + UMP | cytosol | 2.7.1.48 | HMPREF0389_RS02600 [WP_014262176_1] | -
URIK2: Uridine kinase (GTP:Uridine) | GTP + Uridine => GDP + H+ + UMP | cytosol | 2.7.1.48 | HMPREF0389_RS02600 [WP_014262176_1] | -
CYTDK2: Cytidine kinase (GTP) | Cytidine + GTP => CMP + GDP + H+ | cytosol | 2.7.1.48 | HMPREF0389_RS02600 [WP_014262176_1] | -
CYTK1: Cytidylate kinase (CMP) | ATP + CMP <=> ADP + CDP | cytosol | 2.7.4.25 | cmk [WP_014262753_1] | -
RNDR3: Ribonucleoside-diphosphate reductase (CDP) | CDP + Reduced thioredoxin => DCDP + H2O + Oxidized thioredoxin | cytosol | 1.17.4.1 | HMPREF0389_RS03530 [WP_014262326_1] and HMPREF0389_RS03525 [WP_041250977_1] | -
CYTK2: Cytidylate kinase (dCMP) | ATP + DCMP <=> ADP + DCDP | cytosol | 2.7.4.25 | cmk [WP_014262753_1] | -
NDPK7: Nucleoside-diphosphate kinase (ATP:dCDP) | ATP + DCDP <=> ADP + DCTP | cytosol | 2.7.4.6 | - | -
DCTPD: DCTP deaminase | DCTP + H+ + H2O => DUTP + Ammonium | cytosol | 3.5.4.13 | dcd [WP_041250767_1] | -
DUTPDP: DUTP diphosphatase | DUTP + H2O => DUMP + H+ + Diphosphate | cytosol | 3.6.1.23 | dut [WP_041250913_1] | -
TMDS: Thymidylate synthase | DUMP + 5,10-Methylenetetrahydrofolate => 7,8-Dihydrofolate + DTMP | cytosol | 2.1.1.45 | HMPREF0389_RS07875 [WP_014263096_1] | -
DTMPK: DTMP kinase | ATP + DTMP <=> ADP + DTDP | cytosol | 2.7.4.9 | HMPREF0389_RS05255 [WP_014262628_1] | -
NDPK4: Nucleoside-diphosphate kinase (ATP:dTDP) | ATP + DTDP <=> ADP + DTTP | cytosol | 2.7.4.6 | - | -
NTPP7: Nucleoside triphosphate pyrophosphorylase (dttp) | DTTP + H2O => DTMP + H+ + Diphosphate | cytosol | 3.6.1.19 | HMPREF0389_RS01375 [WP_014261950_1] | -
URIDK2r: Uridylate kinase (dUMP) | ATP + DUMP <=> ADP + DUDP | cytosol | 2.7.4.9 | pyrH [WP_014262185_1] or cmk [WP_014262753_1] | -
NTPP3: Nucleoside triphosphate pyrophosphorylase (dctp) | DCTP + H2O => DCMP + H+ + Diphosphate | cytosol | 3.6.1.65 | HMPREF0389_RS01375 [WP_014261950_1] | -
NTD3: 5'-nucleotidase (dCMP) | DCMP + H2O => Deoxycytidine + Phosphate | cytosol | 3.1.3.89 | - | -
DCYTD: Deoxycytidine deaminase | Deoxycytidine + H+ + H2O => Deoxyuridine + Ammonium | cytosol | 3.5.4.5 | cdd [WP_014263002_1] | -
DURIK1: Deoxyuridine kinase (ATP:Deoxyuridine) | ATP + Deoxyuridine => ADP + DUMP + H+ | cytosol | 2.7.1.21 | HMPREF0389_RS04005 [WP_014262414_1] | -
GTPHs: GTP amine hydrolysis (spontaneous) | GTP + H+ + H2O => Ammonium + XTP | cytosol | - | none (spontaneous) | -
NTPP11: Nucleoside triphosphate pyrophosphorylase (xtp) | H2O + XTP => H+ + Diphosphate + Xanthosine 5'-phosphate | cytosol | 3.6.1.66 | rph [WP_014262695_1] | -
NNATr: Nicotinate-nucleotide adenylyltransferase | ATP + H+ + Nicotinate D-ribonucleotide <=> Deamino-NAD+ + Diphosphate | cytosol | 2.7.7.18 | nadD [WP_014261965_1] | -
NTP3: Nucleoside-triphosphatase (GTP) | GTP + H2O => GDP + H+ + Phosphate | cytosol | 3.6.5.6 | rsgA [WP_014261869_1] | -
NTP5: Nucleoside-triphosphatase (CTP) | CTP + H2O => CDP + H+ + Phosphate | cytosol | 3.6.1.5 | rsgA [WP_014261869_1] | -
NTPP2: Nucleoside triphosphate pyrophosphorylase (gtp) | GTP + H2O => GMP + H+ + Diphosphate | cytosol | 3.6.1.8 | HMPREF0389_RS01375 [WP_014261950_1] or WP_014263180.1 | -
NTPP4: Nucleoside triphosphate pyrophosphorylase (ctp) | CTP + H2O => CMP + H+ + Diphosphate | cytosol | 3.6.1.8 | HMPREF0389_RS01375 [WP_014261950_1] | -
NTPP6: Nucleoside triphosphate pyrophosphorylase (atp) | ATP + H2O => AMP + H+ + Diphosphate | cytosol | 3.6.1.8 | HMPREF0389_RS01375 [WP_014261950_1] | -
PYK2: Pyruvate kinase(2) | H+ + Phosphoenolpyruvate + UDP => Pyruvate + UTP | cytosol | 2.7.1.40 | - | -
NTPP8: Nucleoside triphosphate pyrophosphorylase (utp) | H2O + UTP => H+ + Diphosphate + UMP | cytosol | 3.6.1.8 | HMPREF0389_RS01375 [WP_014261950_1] | -
RNTR4: Ribonucleoside triphosphate reductase  UTP | Reduced thioredoxin + UTP => DUTP + H2O + Oxidized thioredoxin | cytosol | 1.17.4.2 | nrdD [WP_014262907_1] | -
RNDR1: Ribonucleoside-diphosphate reductase (ADP) | ADP + Reduced thioredoxin => DADP + H2O + Oxidized thioredoxin | cytosol | 1.17.4.1 | HMPREF0389_RS03530 [WP_014262326_1] and HMPREF0389_RS03525 [WP_041250977_1] | -
DADK: Deoxyadenylate kinase | ATP + DAMP <=> ADP + DADP | cytosol | 2.7.4.3 | HMPREF0389_RS08670 [WP_014261857_1] or HMPREF0389_RS06435 [WP_014262819_1] | -
RNDR2: Ribonucleoside-diphosphate reductase (GDP) | GDP + Reduced thioredoxin => DGDP + H2O + Oxidized thioredoxin | cytosol | 1.17.4.1 | HMPREF0389_RS03530 [WP_014262326_1] and HMPREF0389_RS03525 [WP_041250977_1] | -
DGK1: Deoxyguanylate kinase (dGMP:ATP) | ATP + DGMP <=> ADP + DGDP | cytosol | 2.7.4.8 | gmk [WP_014262229_1] | -
RNDR4: Ribonucleoside-diphosphate reductase (UDP) | Reduced thioredoxin + UDP => DUDP + H2O + Oxidized thioredoxin | cytosol | 1.17.4.1 | HMPREF0389_RS03530 [WP_014262326_1] and HMPREF0389_RS03525 [WP_041250977_1] | -
RNTR1: Ribonucleoside triphosphate reductase  ATP | ATP + Reduced thioredoxin => DATP + H2O + Oxidized thioredoxin | cytosol | 1.17.4.2 | nrdD [WP_014262907_1] | -
DATPHs: DATP amine hydrolysis (spontaneous) | DATP + H+ + H2O => DITP + Ammonium | cytosol | - | none (spontaneous) | -
NTPP10: Nucleoside triphosphate pyrophosphorylase (ditp) | DITP + H2O => DIMP + H+ + Diphosphate | cytosol | 3.6.1.66 | HMPREF0389_RS01375 [WP_014261950_1] or rph [WP_014262695_1] | -
NTD12: 5'-nucleotidase (dIMP) | DIMP + H2O => Deoxyinosine + Phosphate | cytosol | - | - | -
NTPP5: Nucleoside triphosphate pyrophosphorylase (datp) | DATP + H2O => DAMP + H+ + Diphosphate | cytosol | 3.6.1.19 | HMPREF0389_RS01375 [WP_014261950_1] | -
RNTR2: Ribonucleoside triphosphate reductase  GTP | GTP + Reduced thioredoxin => DGTP + H2O + Oxidized thioredoxin | cytosol | 1.17.4.2 | nrdD [WP_014262907_1] | -
NTPP1: Nucleoside triphosphate pyrophosphorylase (dgtp) | DGTP + H2O => DGMP + H+ + Diphosphate | cytosol | 3.6.1.19 | HMPREF0389_RS01375 [WP_014261950_1] or WP_014263180.1 | -
NTD8: 5'-nucleotidase (dGMP) | DGMP + H2O => Deoxyguanosine + Phosphate | cytosol | 3.1.3.89 | - | -
RNTR3: Ribonucleoside triphosphate reductase  CTP | CTP + Reduced thioredoxin => DCTP + H2O + Oxidized thioredoxin | cytosol | 1.17.4.2 | nrdD [WP_014262907_1] | -
TMDK1: Thymidine kinase (ATP:thymidine) | ATP + Thymidine => ADP + DTMP + H+ | cytosol | 2.7.1.21 | HMPREF0389_RS04005 [WP_014262414_1] | -